One subsystem of 1717.498 (emmamglass/PATHGENN), a genome-scale metabolic model of Corynebacterium diphtheriae: 3 reactions and 6 genes.
The model file names no subsystems; reactions are grouped by the subsystem or pathway that their identifiers have in BiGG, VMH, KEGG or MetaCyc, so a group may be only a fragment of its pathway.
The model names genes by KEGG entries, such as geo:Geob_2455. These are probably homologs, not this organism's own genes.

1. Reduced Ferredoxin:Acetylene Oxidoreductase (Atp-Hydrolysing), EC 1.18.6.1
   Ethyne + H2O + ATP + H+ + Reducedferredoxin <-> Ethylene + ADP + Phosphate + Oxidizedferredoxin  (cytosol)
   Genes: geo:Geob_2455 or ccl:Clocl_2292 or mtw:CQW49_08730

2. cis-3-Chloro-2-propene-1-ol:NAD+ oxidoreductase, EC 1.1.1.1
   cis-3-Chloro-2-propene-1-ol + NAD <-> cis-3-Chloroallyl aldehyde + NADH + H+  (cytosol)
   Genes: cde:CDHC02_2010 or nzo:SAMEA4504057_0298

3. Formaldehyde dehydrogenase, EC 1.2.1.46
   Formaldehyde + H2O + NAD <-> NADH + Formate + 2 H+  (cytosol)
   Genes: malk:MalAC0309_0109

Subsystem: Chloroalkane and chloroalkene degradation